A KEGG organism pathway
Organism: Drosophila mojavensis (Eukaryotes > Animals > Insects > Diptera)
Genes are placed on KEGG's reference pathway by orthology. The organism may not use every step.

Reaction sequence 1
Step 1: ADP => dADP. dADP + Thioredoxin disulfide + H2O <=> Thioredoxin + ADP (R02017, EC 1.17.4.1). Catalysed by ribonucleoside-diphosphate reductase subunit M1: Dmoj_GI18284; ribonucleoside-diphosphate reductase subunit M2: Dmoj_GI19586.
Step 2: dADP <=> dATP. ATP + dADP <=> ADP + dATP (R01137, EC 2.7.4.6). Catalysed by nucleoside-diphosphate kinase: Dmoj_GI10624, Dmoj_GI14139, Dmoj_GI22610, Dmoj_GI24450.
Step 3: New starting compound: GDP => dGDP. dGDP + Thioredoxin disulfide + H2O <=> GDP + Thioredoxin (R02019, EC 1.17.4.1). Catalysed by ribonucleoside-diphosphate reductase subunit M1: Dmoj_GI18284; ribonucleoside-diphosphate reductase subunit M2: Dmoj_GI19586.
Step 4: dGDP <=> dGTP. ATP + dGDP <=> ADP + dGTP (R01857, EC 2.7.4.6). Catalysed by nucleoside-diphosphate kinase: Dmoj_GI10624, Dmoj_GI14139, Dmoj_GI22610, Dmoj_GI24450.
Step 5: New starting compound: CDP => dCDP. dCDP + Thioredoxin disulfide + H2O <=> Thioredoxin + CDP (R02024, EC 1.17.4.1). Catalysed by ribonucleoside-diphosphate reductase subunit M1: Dmoj_GI18284; ribonucleoside-diphosphate reductase subunit M2: Dmoj_GI19586.
Step 6: dCDP <=> dCTP. ATP + dCDP <=> ADP + dCTP (R02326, EC 2.7.4.6). Catalysed by nucleoside-diphosphate kinase: Dmoj_GI10624, Dmoj_GI14139, Dmoj_GI22610, Dmoj_GI24450.
Step 7: New starting compound: UDP <=> dUDP. dUDP + Thioredoxin disulfide + H2O <=> Thioredoxin + UDP (R02018, EC 1.17.4.1). Catalysed by ribonucleoside-diphosphate reductase subunit M1: Dmoj_GI18284; ribonucleoside-diphosphate reductase subunit M2: Dmoj_GI19586.
Step 8: dUDP <=> dUTP. ATP + dUDP <=> ADP + dUTP (R02331, EC 2.7.4.6). Catalysed by nucleoside-diphosphate kinase: Dmoj_GI10624, Dmoj_GI14139, Dmoj_GI22610, Dmoj_GI24450.

Reaction sequence 2
Step 1: AMP => IMP. AMP + H2O <=> IMP + Ammonia (R00181, EC 3.5.4.6). Catalysed by AMP deaminase: Dmoj_GI21752.
Step 2: IMP => Inosine. IMP + H2O <=> Inosine + Orthophosphate (R01126, EC 3.1.3.5). Catalysed by 5'-nucleotidase: Dmoj_GI15598, Dmoj_GI19339; 5'-nucleotidase: Dmoj_GI18582, Dmoj_GI18584, Dmoj_GI18585.
Step 3: From the substrate of step 1: AMP => Adenosine. AMP + H2O <=> Adenosine + Orthophosphate (R00183, EC 3.1.3.5). Catalysed by 5'-nucleotidase: Dmoj_GI15598, Dmoj_GI19339; 5'-nucleotidase: Dmoj_GI18582, Dmoj_GI18584, Dmoj_GI18585.
Step 4: Adenosine => Inosine. Adenosine + H2O <=> Inosine + Ammonia (R01560, EC 3.5.4.4). Catalysed by adenosine deaminase CECR1: Dmoj_GI12943, Dmoj_GI12946, Dmoj_GI23159, Dmoj_GI24423.
Step 5: Inosine <=> Hypoxanthine. Inosine + Orthophosphate <=> Hypoxanthine + alpha-D-Ribose 1-phosphate (R01863, EC 2.4.2.1). Catalysed by purine-nucleoside phosphorylase: Dmoj_GI12534, Dmoj_GI19771.
Step 6: Hypoxanthine => Xanthine. Hypoxanthine + NAD+ + H2O <=> Xanthine + NADH + H+ (R01768, EC 1.17.1.4). Catalysed by xanthine dehydrogenase/oxidase: Dmoj_GI10152, Dmoj_GI22594, Dmoj_Xdh (Dmoj_GI23360). Alternatively: Hypoxanthine + Oxygen + H2O <=> Xanthine + Hydrogen peroxide (R01769, EC 1.17.3.2). Catalysed by xanthine dehydrogenase/oxidase: Dmoj_GI10152, Dmoj_GI22594, Dmoj_Xdh.
Step 7: Xanthine => Urate. Xanthine + NAD+ + H2O <=> Urate + NADH + H+ (R02103, EC 1.17.1.4). Catalysed by xanthine dehydrogenase/oxidase: Dmoj_GI10152, Dmoj_GI22594, Dmoj_Xdh. Alternatively: Xanthine + H2O + Oxygen <=> Urate + Hydrogen peroxide (R02107, EC 1.17.3.2). Catalysed by xanthine dehydrogenase/oxidase: Dmoj_GI10152, Dmoj_GI22594, Dmoj_Xdh.

Reaction sequence 3
Step 1: UDP <=> dUDP. Reaction R02018 (Dmoj_GI18284, Dmoj_GI19586), as in step 7 of reaction sequence 1.
Step 2: dUDP <=> dUTP. Reaction R02331 (Dmoj_GI10624, Dmoj_GI14139, Dmoj_GI22610, Dmoj_GI24450), as in step 8 of reaction sequence 1.
Step 3: dUTP => dUMP. dUTP + H2O <=> dUMP + Diphosphate (R02100, EC 3.6.1.23). Catalysed by dUTP diphosphatase: Dmoj_GI15982.
Step 4: dUMP => dTMP. dUMP + 5,10-Methylenetetrahydrofolate <=> Dihydrofolate + dTMP (R02101, EC 2.1.1.45). Catalysed by thymidylate synthase: Dmoj_GI10845.
Step 5: dTMP => dTDP. ATP + dTMP <=> ADP + dTDP (R02094, EC 2.7.4.9). Catalysed by dTMP kinase: Dmoj_GI19275.
Step 6: dTDP <=> dTTP. ATP + dTDP <=> ADP + dTTP (R02093, EC 2.7.4.6). Catalysed by nucleoside-diphosphate kinase: Dmoj_GI10624, Dmoj_GI14139, Dmoj_GI22610, Dmoj_GI24450.

Reaction sequence 4
Step 1: IMP => N6-(1,2-Dicarboxyethyl)-AMP. GTP + IMP + L-Aspartate <=> GDP + Orthophosphate + N6-(1,2-Dicarboxyethyl)-AMP (R01135, EC 6.3.4.4). Catalysed by adenylosuccinate synthase: Dmoj_GI22153.
Step 2: N6-(1,2-Dicarboxyethyl)-AMP => AMP. N6-(1,2-Dicarboxyethyl)-AMP <=> Fumarate + AMP (R01083, EC 4.3.2.2). Catalysed by adenylosuccinate lyase: Dmoj_GI13754.
Step 3: AMP <=> ADP. ATP + AMP <=> 2 ADP (R00127, EC 2.7.4.3). Catalysed by adenylate kinase: Dmoj_GI20701, Dmoj_GI25785; adenylate kinase: Dmoj_GI20430. Alternatively: Nucleoside triphosphate + AMP <=> NDP + ADP (R00333, EC 2.7.4.10). Catalysed by nucleoside-triphosphate--adenylate kinase: Dmoj_GI12486.
Step 4: ADP <=> ATP. ATP + NDP <=> ADP + Nucleoside triphosphate (R00331, EC 2.7.4.6). Catalysed by nucleoside-diphosphate kinase: Dmoj_GI10624, Dmoj_GI14139, Dmoj_GI22610, Dmoj_GI24450.

Reaction sequence 5
Step 1: IMP => Xanthosine 5'-phosphate. IMP + NAD+ + H2O <=> Xanthosine 5'-phosphate + NADH + H+ (R01130, EC 1.1.1.205). Catalysed by IMP dehydrogenase: Dmoj_GI15433, Dmoj_GI26038.
Step 2: Xanthosine 5'-phosphate => GMP. ATP + Xanthosine 5'-phosphate + Ammonia <=> AMP + Diphosphate + GMP (R01230, EC 6.3.5.2). Catalysed by GMP synthase (glutamine-hydrolysing): Dmoj_GI17996. Alternatively: ATP + Xanthosine 5'-phosphate + L-Glutamine + H2O <=> AMP + Diphosphate + GMP + L-Glutamate (R01231, EC 6.3.5.2). Catalysed by GMP synthase (glutamine-hydrolysing): Dmoj_GI17996.
Step 3: GMP <=> GDP. ATP + GMP <=> ADP + GDP (R00332, EC 2.7.4.8). Catalysed by guanylate kinase: Dmoj_GI16558.
Step 4: GDP <=> GTP. ATP + GDP <=> ADP + GTP (R00330, EC 2.7.4.6). Catalysed by nucleoside-diphosphate kinase: Dmoj_GI10624, Dmoj_GI14139, Dmoj_GI22610, Dmoj_GI24450.

Reaction sequence 6
Step 1: GMP => Guanosine. GMP + H2O <=> Guanosine + Orthophosphate (R01227, EC 3.1.3.5). Catalysed by 5'-nucleotidase: Dmoj_GI15598, Dmoj_GI19339; 5'-nucleotidase: Dmoj_GI18582, Dmoj_GI18584, Dmoj_GI18585.
Step 2: Guanosine <=> Guanine. Guanosine + Orthophosphate <=> Guanine + alpha-D-Ribose 1-phosphate (R02147, EC 2.4.2.1). Catalysed by purine-nucleoside phosphorylase: Dmoj_GI12534, Dmoj_GI19771.
Step 3: Guanine => Xanthine. Guanine + H2O <=> Xanthine + Ammonia (R01676, EC 3.5.4.3). Catalysed by guanine deaminase: Dmoj_GI24746.
Step 4: Xanthine => Urate. Reaction R02103 (Dmoj_GI10152, Dmoj_GI22594, Dmoj_Xdh), as in step 7 of reaction sequence 2. Alternatively: Reaction R02107 (Dmoj_GI10152, Dmoj_GI22594, Dmoj_Xdh), as in step 7 of reaction sequence 2.

Reaction sequence 7 (genes listed for only part of it)
Step 1: UMP <=> UDP. ATP + UMP <=> ADP + UDP (R00158, EC 2.7.4.14). Catalysed by UMP-CMP kinase: Dmoj_GI22905.
Step 2: UDP <=> UTP. ATP + UDP <=> ADP + UTP (R00156, EC 2.7.4.6). Catalysed by nucleoside-diphosphate kinase: Dmoj_GI10624, Dmoj_GI14139, Dmoj_GI22610, Dmoj_GI24450.
Step 3: UTP => CTP. Reaction R00571 or R00573. No gene is listed for this step.
Step 4: CTP <=> CDP. ATP + CDP <=> ADP + CTP (R00570, EC 2.7.4.6). Catalysed by nucleoside-diphosphate kinase: Dmoj_GI10624, Dmoj_GI14139, Dmoj_GI22610, Dmoj_GI24450.

Further reactions
* GDP => GMP. GDP + H2O <=> GMP + Orthophosphate (R00328, EC 3.6.1.6). Catalysed by soluble calcium-activated nucleotidase 1: Dmoj_GI10286.
* Deoxyguanosine => dGMP. ATP + Deoxyguanosine <=> ADP + dGMP (R01967, EC 2.7.1.145). Catalysed by deoxynucleoside kinase: Dmoj_GI10047.
* dGMP => Deoxyguanosine. dGMP + H2O <=> Deoxyguanosine + Orthophosphate (R01968, EC 3.1.3.5). Catalysed by 5'-nucleotidase: Dmoj_GI15598, Dmoj_GI19339; 5'-nucleotidase: Dmoj_GI18582, Dmoj_GI18584, Dmoj_GI18585.
* Deoxyguanosine <=> Guanine. Deoxyguanosine + Orthophosphate <=> Guanine + 2-Deoxy-D-ribose 1-phosphate (R01969, EC 2.4.2.1). Catalysed by purine-nucleoside phosphorylase: Dmoj_GI12534, Dmoj_GI19771.
* dGMP <=> dGDP. ATP + dGMP <=> ADP + dGDP (R02090, EC 2.7.4.8). Catalysed by guanylate kinase: Dmoj_GI16558.
* UMP => Uridine. UMP + H2O <=> Uridine + Orthophosphate (R00963, EC 3.1.3.5). Catalysed by 5'-nucleotidase: Dmoj_GI15598, Dmoj_GI19339; 5'-nucleotidase: Dmoj_GI18582, Dmoj_GI18584, Dmoj_GI18585.
* Uridine => UMP. ATP + Uridine <=> ADP + UMP (R00964, EC 2.7.1.48). Catalysed by uridine kinase: Dmoj_GI10065, Dmoj_GI18574.
* Uridine => UMP. GTP + Uridine <=> GDP + UMP (R00968, EC 2.7.1.48). Catalysed by uridine kinase: Dmoj_GI10065, Dmoj_GI18574.
* Uridine <=> Uracil. Uridine + Orthophosphate <=> Uracil + alpha-D-Ribose 1-phosphate (R01876, EC 2.4.2.3). Catalysed by uridine phosphorylase: Dmoj_GI22212, Dmoj_GI22213, Dmoj_GI22215.
* CMP => Cytidine. CMP + H2O <=> Cytidine + Orthophosphate (R00511, EC 3.1.3.5). Catalysed by 5'-nucleotidase: Dmoj_GI15598, Dmoj_GI19339; 5'-nucleotidase: Dmoj_GI18582, Dmoj_GI18584, Dmoj_GI18585.
* Cytidine => CMP. ATP + Cytidine <=> ADP + CMP (R00513, EC 2.7.1.48). Catalysed by uridine kinase: Dmoj_GI10065, Dmoj_GI18574.
* CMP <=> CDP. ATP + CMP <=> ADP + CDP (R00512, EC 2.7.4.14). Catalysed by UMP-CMP kinase: Dmoj_GI22905.
* Cytidine => CMP. GTP + Cytidine <=> GDP + CMP (R00517, EC 2.7.1.48). Catalysed by uridine kinase: Dmoj_GI10065, Dmoj_GI18574.
* Cytidine => Uridine. Cytidine + H2O <=> Uridine + Ammonia (R01878, EC 3.5.4.5). Catalysed by cytidine deaminase: Dmoj_GI17009, Dmoj_GI17010, Dmoj_GI17011.
* dCMP => dUMP. dCMP + H2O <=> dUMP + Ammonia (R01663, EC 3.5.4.12). Catalysed by dCMP deaminase: Dmoj_GI13764.
* dUMP => dUDP. ATP + dUMP <=> ADP + dUDP (R02098, EC 2.7.4.9). Catalysed by dTMP kinase: Dmoj_GI19275.
* dUMP => Deoxyuridine. dUMP + H2O <=> Deoxyuridine + Orthophosphate (R02102, EC 3.1.3.5). Catalysed by 5'-nucleotidase: Dmoj_GI15598, Dmoj_GI19339; 5'-nucleotidase: Dmoj_GI18582, Dmoj_GI18584, Dmoj_GI18585.
* Deoxyuridine => dUMP. ATP + Deoxyuridine <=> ADP + dUMP (R02099, EC 2.7.1.145). Catalysed by deoxynucleoside kinase: Dmoj_GI10047.
* dCMP => Deoxycytidine. dCMP + H2O <=> Deoxycytidine + Orthophosphate (R01664, EC 3.1.3.5). Catalysed by 5'-nucleotidase: Dmoj_GI15598, Dmoj_GI19339; 5'-nucleotidase: Dmoj_GI18582, Dmoj_GI18584, Dmoj_GI18585.
* Deoxycytidine => dCMP. ATP + Deoxycytidine <=> ADP + dCMP (R01666, EC 2.7.1.145). Catalysed by deoxynucleoside kinase: Dmoj_GI10047.
* dCMP <=> dCDP. ATP + dCMP <=> ADP + dCDP (R01665, EC 2.7.4.14). Catalysed by UMP-CMP kinase: Dmoj_GI22905.
* Deoxycytidine => Deoxyuridine. Deoxycytidine + H2O <=> Deoxyuridine + Ammonia (R02485, EC 3.5.4.5). Catalysed by cytidine deaminase: Dmoj_GI17009, Dmoj_GI17010, Dmoj_GI17011.
* dTMP => Thymidine. dTMP + H2O <=> Thymidine + Orthophosphate (R01569, EC 3.1.3.5). Catalysed by 5'-nucleotidase: Dmoj_GI15598, Dmoj_GI19339; 5'-nucleotidase: Dmoj_GI18582, Dmoj_GI18584, Dmoj_GI18585.
* Thymidine => dTMP. ATP + Thymidine <=> ADP + dTMP (R01567, EC 2.7.1.145). Catalysed by deoxynucleoside kinase: Dmoj_GI10047.
* Adenosine <=> AMP. ATP + Adenosine <=> ADP + AMP (R00185, EC 2.7.1.20). Catalysed by adenosine kinase: Dmoj_GI10274.
* Adenosine <=> Adenine. Adenosine + Orthophosphate <=> Adenine + alpha-D-Ribose 1-phosphate (R01561, EC 2.4.2.1). Catalysed by purine-nucleoside phosphorylase: Dmoj_GI12534, Dmoj_GI19771.
* Xanthosine 5'-phosphate => Xanthosine. Xanthosine 5'-phosphate + H2O <=> Xanthosine + Orthophosphate (R02719, EC 3.1.3.5). Catalysed by 5'-nucleotidase: Dmoj_GI15598, Dmoj_GI19339; 5'-nucleotidase: Dmoj_GI18582, Dmoj_GI18584, Dmoj_GI18585.
* Xanthosine <=> Xanthine. Xanthosine + Orthophosphate <=> Xanthine + alpha-D-Ribose 1-phosphate (R02297, EC 2.4.2.1). Catalysed by purine-nucleoside phosphorylase: Dmoj_GI12534, Dmoj_GI19771.
* ATP => ADP. ATP + H2O <=> ADP + Orthophosphate (R00086, EC 3.6.1.15). Catalysed by nucleoside-triphosphatase: Dmoj_GI11469.
* XTP => Xanthosine 5'-phosphate. XTP + H2O <=> Xanthosine 5'-phosphate + Diphosphate (R02720, EC 3.6.1.66). Catalysed by XTP/dITP diphosphohydrolase: Dmoj_GI18056.
* dIDP <=> dITP. ATP + dIDP <=> ADP + dITP (R03530, EC 2.7.4.6). Catalysed by nucleoside-diphosphate kinase: Dmoj_GI10624, Dmoj_GI14139, Dmoj_GI22610, Dmoj_GI24450.
* dITP => 2'-Deoxyinosine 5'-phosphate. dITP + H2O <=> 2'-Deoxyinosine 5'-phosphate + Diphosphate (R03531, EC 3.6.1.66). Catalysed by XTP/dITP diphosphohydrolase: Dmoj_GI18056.
* 2'-Deoxyinosine 5'-phosphate => Deoxyinosine. 2'-Deoxyinosine 5'-phosphate + H2O <=> Deoxyinosine + Orthophosphate (R12958, EC 3.1.3.5). Catalysed by 5'-nucleotidase: Dmoj_GI15598, Dmoj_GI19339; 5'-nucleotidase: Dmoj_GI18582, Dmoj_GI18584, Dmoj_GI18585.
* Deoxyinosine <=> Hypoxanthine. Deoxyinosine + Orthophosphate <=> Hypoxanthine + 2-Deoxy-D-ribose 1-phosphate (R02748, EC 2.4.2.1). Catalysed by purine-nucleoside phosphorylase: Dmoj_GI12534, Dmoj_GI19771.
* IDP <=> ITP. ATP + IDP <=> ADP + ITP (R00722, EC 2.7.4.6). Catalysed by nucleoside-diphosphate kinase: Dmoj_GI10624, Dmoj_GI14139, Dmoj_GI22610, Dmoj_GI24450.
* IDP => IMP. IDP + H2O <=> IMP + Orthophosphate (R00961, EC 3.6.1.6). Catalysed by soluble calcium-activated nucleotidase 1: Dmoj_GI10286.
* dAMP <=> dADP. ATP + dAMP <=> ADP + dADP (R01547, EC 2.7.4.3). Catalysed by adenylate kinase: Dmoj_GI20701, Dmoj_GI25785; adenylate kinase: Dmoj_GI20430.
* dAMP => Deoxyadenosine. dAMP + H2O <=> Deoxyadenosine + Orthophosphate (R02088, EC 3.1.3.5). Catalysed by 5'-nucleotidase: Dmoj_GI15598, Dmoj_GI19339; 5'-nucleotidase: Dmoj_GI18582, Dmoj_GI18584, Dmoj_GI18585.
* Deoxyadenosine => dAMP. ATP + Deoxyadenosine <=> ADP + dAMP (R02089, EC 2.7.1.145). Catalysed by deoxynucleoside kinase: Dmoj_GI10047.
* Deoxyadenosine => Deoxyinosine. Deoxyadenosine + H2O <=> Deoxyinosine + Ammonia (R02556, EC 3.5.4.4). Catalysed by adenosine deaminase CECR1: Dmoj_GI12943, Dmoj_GI12946, Dmoj_GI23159, Dmoj_GI24423.
* Deoxyadenosine <=> Adenine. Deoxyadenosine + Orthophosphate <=> Adenine + 2-Deoxy-D-ribose 1-phosphate (R02557, EC 2.4.2.1). Catalysed by purine-nucleoside phosphorylase: Dmoj_GI12534, Dmoj_GI19771.

The pathway described above: Nucleotide metabolism - Drosophila mojavensis
KEGG pathway dmo01232
Class: Pathway map

Modules complete in this genome
* Adenine ribonucleotide biosynthesis, IMP => ADP,ATP (M00049)
* Guanine ribonucleotide biosynthesis, IMP => GDP,GTP (M00050)
* Deoxyribonucleotide biosynthesis, ADP/GDP/CDP/UDP => dATP/dGTP/dCTP/dUTP (M00053)
* Pyrimidine deoxyribonucleotide biosynthesis, UDP => dTTP (M00938)
* Guanine ribonucleotide degradation, GMP => Urate (M00959)
* Adenine ribonucleotide degradation, AMP => Urate (M00958)
